One subsystem of The Consensus Genome-Scale Metabolic Model of Yeast (hongzhonglu/AlphaGEM), a genome-scale metabolic model of Saccharomyces cerevisiae S288C: 21 reactions and 27 genes.

reaction | equation | compartment | EC | gene rule | PMID
1-pyrroline-5-carboxylate dehydrogenase | 1-pyrroline-5-carboxylate + 2 H2O + NAD => H+ + L-glutamate + NADH | mitochondrion | 1.2.1.88 | PUT2 [YHR037W] | 387737
aspartate transaminase | L-glutamate + oxaloacetate => 2-oxoglutarate + L-aspartate | mitochondrion | 2.6.1.1 | AAT1 [YKL106W] | 1482685
L-alanine transaminase | 2-oxoglutarate + L-alanine <=> L-glutamate + pyruvate | mitochondrion | 2.6.1.2 | ALT1 [YLR089C] | -
alanine glyoxylate aminotransferase | glyoxylate + L-alanine => L-glycine + pyruvate | cytoplasm | 2.6.1.44 | AGX1 [YFL030W] | -
L-Alanine:2-oxoglutarate aminotransferase | 2-oxoglutarate + L-alanine <=> L-glutamate + pyruvate | cytoplasm | 2.6.1.2 | ALT2 [YDR111C] | -
aspartate transaminase | 2-oxoglutarate + L-aspartate <=> L-glutamate + oxaloacetate | cytoplasm | 2.6.1.1 | AAT2 [YLR027C] | 1859361
threo-3-hydroxy-L-aspartate ammonia-lyase | Threo-3-hydroxy-L-aspartate <=> ammonium + oxaloacetate | cytoplasm | 4.3.1.16 | SRY1 [YKL218C] | -
glutamate decarboxylase | H+ + L-glutamate => carbon dioxide + gamma-aminobutyrate | cytoplasm | 4.1.1.15 | GAD1 [YMR250W] | 11031268
4-aminobutyrate transaminase | 2-oxoglutarate + gamma-aminobutyrate => L-glutamate + succinic semialdehyde | cytoplasm | 2.6.1.19 | UGA1 [YGR019W] | 10590462
glutamate dehydrogenase (NAD) | H2O + L-glutamate + NAD => 2-oxoglutarate + ammonium + H+ + NADH | cytoplasm | 1.4.1.2 | GDH2 [YDL215C] | 14554197
glutamate dehydrogenase (NADP) | 2-oxoglutarate + ammonium + H+ + NADPH => H2O + L-glutamate + NADP(+) | cytoplasm | 1.4.1.4 | GDH3 [YAL062W] or GDH1 [YOR375C] | -
glutamine synthetase | ammonium + ATP + L-glutamate => ADP + H+ + L-glutamine + phosphate | cytoplasm | 6.3.1.2 | GLN1 [YPR035W] | 9611819
asparagine synthase (glutamine-hydrolysing) | ATP + H2O + L-aspartate + L-glutamine => AMP + diphosphate + H+ + L-asparagine + L-glutamate | cytoplasm | 6.3.5.4 | ASN2 [YGR124W] or ASN1 [YPR145W] | 9881155
L-asparaginase | H2O + L-asparagine => ammonium + L-aspartate | cytoplasm | 3.5.1.1 | ASP1 [YDR321W] | 8026756
glutamate synthase (NADH2) | 2-oxoglutarate + H+ + L-glutamine + NADH => 2 L-glutamate + NAD | cytoplasm | 1.4.1.14 | GLT1 [YDL171C] | 9657994
glutaminase | H2O + L-glutamine => ammonium + L-glutamate | cytoplasm | - | SNO3 [YFL060C] or SNO2 [YNL334C] | 3309138
glutamine-fructose-6-phosphate transaminase | D-fructose 6-phosphate + L-glutamine => alpha-D-glucosamine 6-phosphate + L-glutamate | cytoplasm | 2.6.1.16 | YMR084W or GFA1 [YKL104C] | 2656689
succinate-semialdehyde dehydrogenase (NADP) | H2O + NADP(+) + succinic semialdehyde => 2 H+ + NADPH + succinate | cytoplasm | 1.2.1.16 | UGA2 [YBR006W] | 11031268
Monoamide of a dicarboxylic acid amidohydrolase | H2O + 2-Oxoglutaramate <=> 2-oxoglutarate + ammonium | cytoplasm | 3.5.1.3 | NIT3 [YLR351C] | -
aspartate transaminase | 2-oxoglutarate + L-aspartate <=> L-glutamate + oxaloacetate | peroxisome | 2.6.1.1 | AAT2 [YLR027C] | 9288922
L-asparaginase | H2O + L-asparagine => ammonium + L-aspartate | extracellular | 3.5.1.1 | ASP3-1 [YLR155C] or ASP3-2 [YLR157C] or ASP3-3 [YLR158C] or ASP3-4 [YLR160C] | 3042786

Subsystem: Alanine, aspartate and glutamate metabolism